Steroid hormone biosynthesis in Enterobacter roggenkampii
Subsystem of 1812935.7 (emmamglass/ProbioticsAndWomensHealth), a genome-scale metabolic model of Enterobacter roggenkampii. It holds 9 reactions and 5 genes.
The model file names no subsystems; reactions are grouped by the subsystem or pathway that their identifiers have in BiGG, VMH, KEGG or MetaCyc, so a group may be only a fragment of its pathway.
Identifiers like gim:F1728_19830 are KEGG genes, often of other species, which seem to stand in for this genome's matching genes.

reaction | equation | compartment | EC | gene rule | PMID
rxn02798_c: Estrone 3-sulfate sulfohydrolase | Estrone 3-sulfate + H2O → Estrone + Sulfate + H+ | cytosol | 3.1.6.1, 3.1.6.2 | gim:F1728_19830 or vir:X953_15095 or pcay:FRD00_07775 or brz:CFK38_00615 | -
rxn03317_c: 11-Deoxycortisol delta5-delat4-isomerase | Cortodoxone + NADH + H+ ⇌ 17alpha,21-Dihydroxypregnenolone + NAD | cytosol | 1.1.1.145, 5.3.3.1 | thu:AC731_018315 | -
rxn01337_c: 3Beta-Hydroxyandrost-5-En-17-One:Nad+ 3-Oxidoreductase/Delta5-Delta-4 Isomerase | DHA + NAD ⇌ Androstenedione + NADH + H+ | cytosol | 1.1.1.145, 5.3.3.1 | thu:AC731_018315 | -
rxn01809_c: Testosterone delta5-delat4-isomerase | Testosterone + NADH + H+ ⇌ Androstenediol + NAD | cytosol | 1.1.1.145, 5.3.3.1 | thu:AC731_018315 | -
rxn03198_c: 16alpha-Hydroxyandrost-4-ene-3,17-dione delta5-delat4-isomerase | 4-Androsten-16alpha-ol-3,17-dione + NADH + H+ ⇌ 16alpha-Hydroxydehydroepiandrosterone + NAD | cytosol | 1.1.1.145, 5.3.3.1 | thu:AC731_018315 | -
rxn01586_c: Pregnenolone:NAD+ 3-oxidoreductase | Pregnenolone + NAD ⇌ Progesterone + NADH + H+ | cytosol | 1.1.1.145, 5.3.3.1 | thu:AC731_018315 | -
rxn02038_c: Cortisol delta5-delat4-isomerase | Cortisol + NADH + H+ ⇌ 11beta,17alpha,21-Trihydroxypregnenolone + NAD | cytosol | 1.1.1.145, 5.3.3.1 | thu:AC731_018315 | -
rxn02905_c: 21-Hydroxypregnenolone:NAD+ 3-oxidoreductase | 21-Hydroxypregnenolone + NAD ⇌ DOC + NADH + H+ | cytosol | 1.1.1.145, 5.3.3.1 | thu:AC731_018315 | -
rxn02385_c: 17alpha-Hydroxypregnenolone:NAD+ 3-oxidoreductase | 17alpha-Hydroxypregnenolone + NAD ⇌ 17alpha-Hydroxyprogesterone + NADH + H+ | cytosol | 1.1.1.145, 5.3.3.1 | thu:AC731_018315 | -

Genes: gim:F1728_19830, vir:X953_15095, pcay:FRD00_07775, brz:CFK38_00615, thu:AC731_018315